Lactobacillus salivarius strain AH4231 (Tjmoutinho/Lactobacillus), a genome-scale metabolic model of Ligilactobacillus salivarius: subsystems with one or two reactions
The model file names no subsystems; reactions are grouped by the subsystem or pathway that their identifiers have in BiGG, VMH, KEGG or MetaCyc, so a group may be only a fragment of its pathway.

Sphingolipid metabolism
- H2O + LacCer <-> Galactose + Glucocerebroside in the cytosol. beta-D-Galactosyl-1,4-beta-D-glucosylceramide galactohydrolase (EC 3.2.1.23), encoded by 1624__SBML_DOTGSBML_DOT__peg_._286.
- H2O + LacCer <-> beta D-Galactose + Glucocerebroside in the cytosol. beta-D-Galactosyl-1,4-beta-D-glucosylceramide galactohydrolase (EC 3.2.1.23), encoded by 1624__SBML_DOTGSBML_DOT__peg_._286.

Benzoate degradation
- NADP + (S)-3-Hydroxybutyryl-CoA <-> NADPH + H+ + Acetoacetyl-CoA in the cytosol. (S)-3-Hydroxybutanoyl-CoA:NADP+ oxidoreductase (EC 1.1.1.157), encoded by 1624__SBML_DOTGSBML_DOT__peg_._1928 or 1624__SBML_DOTGSBML_DOT__peg_._1928.
- H+ + 4-Carboxymuconolactone -> CO2 + 3-oxoadipate-enol-lactone in the cytosol. 4-Carboxymuconolactone carboxy-lyase (EC 4.1.1.44), encoded by 1624__SBML_DOTGSBML_DOT__peg_._1920.

Limonene and pinene degradation
- H2O + NAD + trans-2-Methyl-5-isopropylhexa-2,5-dienal <-> NADH + 2 H+ + trans-2-Methyl-5-isopropylhexa-2,5-dienoic acid in the cytosol. trans-2-Methyl-5-isopropylhexa-2,5-dienal dehydrogenase (EC 1.2.1.-), encoded by 1624__SBML_DOTGSBML_DOT__peg_._219.
- H2O + NAD + cis-2-Methyl-5-isopropylhexa-2,5-dienal <-> NADH + 2 H+ + cis-2-Methyl-5-isopropylhexa-2,5-dienoic acid in the cytosol. cis-2-Methyl-5-isopropylhexa-2,5-dienal dehydrogenase (EC 1.2.1.-), encoded by 1624__SBML_DOTGSBML_DOT__peg_._219.

S-adenosyl-L-methionine cycle I
- S-Ribosylhomocysteine -> Homocysteine + 4-5-dihydroxy-2-3-pentanedione in the cytosol. S-ribosylhomocysteine lyase (EC 4.4.1.21), encoded by 1624__SBML_DOTGSBML_DOT__peg_._1209.

glycerol-3-phosphate to cytochrome bo oxidase electron transfer
- Glycerol-3-phosphate + Ubiquinone-8 -> Glycerone-phosphate + Ubiquinol-8 in the cytosol. sn-glycerol 3-phosphate:ubiquinone-8 oxidoreductase (EC 1.1.5.3, 1.1.99.5), encoded by 1624__SBML_DOTGSBML_DOT__peg_._1873.
- Glycerol-3-phosphate + 2-Demethylmenaquinone 8 -> Glycerone-phosphate + 2-Demethylmenaquinol 8 in the cytosol. anaerobic glycerol-3-phosphate dehydrogenase (EC 1.1.5.3, 1.1.99.5), encoded by 1624__SBML_DOTGSBML_DOT__peg_._1873.

(aminomethyl)phosphonate degradation
- H2O + PPi -> 2 Phosphate + H+ in the cytosol. diphosphate phosphohydrolase (EC 3.6.1.1), encoded by 1624__SBML_DOTGSBML_DOT__peg_._839.

beta-Alanine metabolism
- H2O + N-Acetyl-beta-alanine <-> Acetate + beta-Alanine in the cytosol. N-Acetyl-beta-alanine amidohydrolase (EC 3.5.1.21), encoded by 1624__SBML_DOTGSBML_DOT__peg_._1503.
- beta-Alanyl-CoA <-> NH3 + Acrylyl-CoA in the cytosol. beta-alanyl-CoA ammonia-lyase (acryloyl-CoA-forming) (EC 4.3.1.6), encoded by 1624__SBML_DOTGSBML_DOT__peg_._212.

Phosphonate and phosphinate metabolism
- CTP + Ciliatine <-> PPi + H+ + CMPciliatine in the cytosol. CTP:ethanolamine-phosphate cytidylyltransferase (EC 2.7.7.14), encoded by 1624__SBML_DOTGSBML_DOT__peg_._410.

Ascorbate and aldarate metabolism
- D-Mucic acid -> H2O + 5-Dehydro-4-deoxy-D-glucarate in the cytosol. galactarate hydro-lyase (5-dehydro-4-deoxy-D-glucarate-forming) (EC 4.2.1.42), encoded by 1624__SBML_DOTGSBML_DOT__peg_._1597.
- Phosphate + H+ + GDP-L-galactose <-> GDP + L-Galactose 1-phosphate in the cytosol. rxn07493 (EC 2.7.7.-, 2.7.7.69), encoded by 1624__SBML_DOTGSBML_DOT__peg_._672.

2-deoxy-D-glucose 6-phosphate degradation
- NAD + 2-Deoxy-D-gluconate <-> NADH + H+ + 3-Dehydro-2-deoxy-D-gluconate in the cytosol. 2-deoxy-D-gluconate 3-dehydrogenase (EC 1.1.1.125), encoded by 1624__SBML_DOTGSBML_DOT__peg_._1941.

Inositol phosphate metabolism
- H2O + Inositol 1-phosphate -> Phosphate + L-Inositol in the cytosol. 1D-myo-Inositol 1-phosphate phosphohydrolase (EC 3.1.3.25), encoded by 1624__SBML_DOTGSBML_DOT__peg_._618.
- H2O + Inositol 4-phosphate -> Phosphate + L-Inositol in the cytosol. 1D-myo-Inositol 4-phosphate phosphohydrolase (EC 3.1.3.25), encoded by 1624__SBML_DOTGSBML_DOT__peg_._618.

pyruvate fermentation to opines
- H2O + NAD + beta-Alanopine <-> NADH + Pyruvate + H+ + beta-Alanine in the cytosol. N-(D-1-carboxyethyl)-beta-alanine:NAD+ oxidoreductase (beta-alanine-forming) (EC 1.5.1.26), encoded by 1624__SBML_DOTGSBML_DOT__peg_._675.

L-proline biosynthesis II (from arginine)
- H2O + 2 H+ + Citrulline <-> CO2 + NH3 + Ornithine in the cytosol. L-Citrulline N5-carbamoyldihydrolase (EC 3.5.1.20), encoded by 1624__SBML_DOTGSBML_DOT__peg_._1949 or 1624__SBML_DOTGSBML_DOT__peg_._427.

poly(ribitol phosphate) wall teichoic acid biosynthesis I (B. subtilis)
- UDP-N-acetyl-D-mannosamine + Undecaprenyl diphospho N-acetyl-glucosamine <-> UDP + N-Acetyl-beta-D-mannosaminyl-1,4-N-acetyl-D- glucosaminyldiphosphoundecaprenol in the cytosol. UDP-N-acetyl-D-mannosamine:N-acetyl-beta-D-glucosaminyldiphosphoundecaprenol beta-1,4-N-acetylmannosaminyltransferase (EC 2.4.1.187), encoded by 1624__SBML_DOTGSBML_DOT__peg_._1281.

fructan biosynthesis
- 2 Sucrose <-> D-Glucose + 1F-beta-D-Fructosylsucrose in the cytosol. sucrose:sucrose 1'-beta-D-fructosyltransferase (EC 2.4.1.99), encoded by 1624__SBML_DOTGSBML_DOT__peg_._1280 or 1624__SBML_DOTGSBML_DOT__peg_._1837.

glycerol degradation I
- Glycerol [cytosol] <-> Glycerol [extracellular]. glycerol transport in/out via diffusion reversible, encoded by 1624__SBML_DOTGSBML_DOT__peg_._1674 or 1624__SBML_DOTGSBML_DOT__peg_._1874 or 1624__SBML_DOTGSBML_DOT__peg_._373.

citrate lyase activation
- ATP + Dephospho-CoA <-> Adenine + 2'-(5''-triphosphoribosyl)-3'-dephospho-CoA in the cytosol. ATP:3'-dephospho-CoA 5-triphosphoribosyltransferase (EC 2.4.2.52, 2.7.8.25), encoded by 1624__SBML_DOTGSBML_DOT__peg_._557.

Butirosin and neomycin biosynthesis
- NADH + FMN + 2 H+ -> NAD + FMNH2 in the cytosol. FMNH2:NAD+ oxidoreductase (EC 1.5.1.-, 1.5.1.29, 1.5.1.39), encoded by 1624__SBML_DOTGSBML_DOT__peg_._1545.

Clavulanic acid biosynthesis
- L-Arginine + Glyceraldehyde3-phosphate <-> Phosphate + H+ + L-N2-(2-Carboxyethyl)arginine in the cytosol. rxn03762 (EC 2.5.1.66), encoded by 1624__SBML_DOTGSBML_DOT__peg_._251 or 1624__SBML_DOTGSBML_DOT__peg_._567.

Riboflavin metabolism
- ATP + Riboflavin <-> ADP + FMN + H+ in the cytosol. ATP:riboflavin 5'-phosphotransferase (EC 2.7.1.26), encoded by 1624__SBML_DOTGSBML_DOT__peg_._497 and 1624__SBML_DOTGSBML_DOT__peg_._497.
- ATP + FMN -> PPi + FAD in the cytosol. ATP:FMN adenylyltransferase (EC 2.7.7.2), encoded by 1624__SBML_DOTGSBML_DOT__peg_._497 and 1624__SBML_DOTGSBML_DOT__peg_._497.

Aminobenzoate degradation
- H2O + Benzamide -> NH3 + Benzoate in the cytosol. Acylamide aminohydrolase (EC 3.5.1.4), encoded by 1624__SBML_DOTGSBML_DOT__peg_._2020.
- H2O + 4-Nitrophenyl phosphate -> Phosphate + PNP in the cytosol. 4-Nitrophenyl phosphate phosphohydrolase (EC 3.1.3.1, 3.1.3.2, 3.1.3.41), encoded by 1624__SBML_DOTGSBML_DOT__peg_._1344.

acetyl-CoA fermentation to butanoate II
- NADP + 3-Hydroxybutanoyl-CoA <-> NADPH + 2 H+ + Acetoacetyl-CoA in the cytosol. (S)-3-Hydroxybutanoyl-CoA:NADP+ oxidoreductase (EC 1.1.1.157, 1.1.1.36), encoded by 1624__SBML_DOTGSBML_DOT__peg_._1928.

Synthesis and degradation of ketone bodies
- H2O + Acetyl-CoA + Acetoacetyl-CoA -> CoA + H+ + HMG-CoA in the cytosol. acetyl-CoA:acetoacetyl-CoA C-acetyltransferase (thioester-hydrolysing, carboxymethyl-forming) (EC 2.3.3.10, 4.1.3.5), encoded by 1624__SBML_DOTGSBML_DOT__peg_._432.

Ether lipid metabolism
- CMP + 2 H+ + Plasmenylethanolamine <-> CDPethanolamine + 1-Alkenyl-2-acylglycerol in the cytosol. rxn07261 (EC 2.7.8.1), encoded by 1624__SBML_DOTGSBML_DOT__peg_._1085.
- CDPethanolamine + 1-Alkyl-2-acylglycerol <-> CMP + 2 H+ + 1-Alkyl-2-acylglycerophosphoethanolamine in the cytosol. CDPethanolamine:1-alkyl-2-acylglycerol ethanolaminephosphotransferase (EC 2.7.8.1), encoded by 1624__SBML_DOTGSBML_DOT__peg_._1085.

Lipoic acid metabolism
- ATP + Lipoate <-> PPi + Lipoyl-AMP in the cytosol. ATP:lipoate adenylyltransferase (EC 2.7.7.63), encoded by 1624__SBML_DOTGSBML_DOT__peg_._31.

succinoglycan biosynthesis
- UDP-galactose + Undecaprenylphosphate <-> UMP + alpha-D-Galactosyl-diphosphoundecaprenol in the cytosol. UDP galactose:undecaprenyl-phosphate galactose phosphotransferase (EC 2.7.8.6), encoded by 1624__SBML_DOTGSBML_DOT__peg_._1600.

Polycyclic aromatic hydrocarbon degradation
- H2O + NAD + 1-Hydroxy-2-naphthaldehyde <-> NADH + 2 H+ + 1-Hydroxy-2-naphthoate in the cytosol. rxn03921 (EC 1.2.1.-), encoded by 1624__SBML_DOTGSBML_DOT__peg_._219.
- H2O + NAD + o-Formylbenzoic acid <-> NADH + 2 H+ + Phthalate in the cytosol. 2-formylbenzoate:NAD+ oxidoreductase (EC 1.2.1.78), encoded by 1624__SBML_DOTGSBML_DOT__peg_._219.

Lysine degradation
- 2-Oxo-6-aminocaproate -> H2O + H+ + delta1-Piperideine-2-carboxylate in the cytosol. 6-Amino-2-oxohexanoate cyclation, no gene assigned.
- H2O + NADP + Lysopine <-> NADPH + Pyruvate + L-Lysine + H+ in the cytosol. N2-(D-1-carboxylethyl)-L-lysine:NADP+ oxidoreductase (L-lysine-forming) (EC 1.5.1.16), encoded by 1624__SBML_DOTGSBML_DOT__peg_._1283.

Chloroalkane and chloroalkene degradation
- NAD + trans-3-Chloro-2-propene-1-ol <-> NADH + H+ + 3-Chloroallyl aldehyde in the cytosol. trans-3-Chloro-2-propene-1-ol:NAD+ oxidoreductase (EC 1.1.1.1), encoded by 1624__SBML_DOTGSBML_DOT__peg_._1437 or 1624__SBML_DOTGSBML_DOT__peg_._1788 or 1624__SBML_DOTGSBML_DOT__peg_._1993 or 1624__SBML_DOTGSBML_DOT__peg_._2100.
- NAD + cis-3-Chloro-2-propene-1-ol <-> NADH + H+ + cis-3-Chloroallyl aldehyde in the cytosol. cis-3-Chloro-2-propene-1-ol:NAD+ oxidoreductase (EC 1.1.1.1), encoded by 1624__SBML_DOTGSBML_DOT__peg_._1437 or 1624__SBML_DOTGSBML_DOT__peg_._1788 or 1624__SBML_DOTGSBML_DOT__peg_._1993 or 1624__SBML_DOTGSBML_DOT__peg_._2100.

Flavone and flavonol biosynthesis
- S-Adenosyl-L-methionine + Apigenin <-> S-Adenosyl-homocysteine + H+ + Acacetin in the cytosol. S-Adenosyl-L-methionine:5,7,4'-trihydroxyflavone 4'-O-methyltransferase (EC 2.1.1.75), encoded by 1624__SBML_DOTGSBML_DOT__peg_._975.

Butanoate metabolism
- ACTN <-> (S)-Acetoin in the cytosol. (R)-Acetoin racemase (EC 5.1.2.4), encoded by 1624__SBML_DOTGSBML_DOT__peg_._1957.

rubber biosynthesis
- Isopentenyldiphosphate + Farnesyldiphosphate -> PPi + H+ + trans,trans,cis-Geranylgeranyl diphosphate in the cytosol. Farnesyl diphosphate:Isopentenyl diphosphate farnesyl cistransferase (EC 2.5.1.-), encoded by 1624__SBML_DOTGSBML_DOT__peg_._485.

Nitrogen metabolism
- H2O + NADP + Nitrite <-> NADPH + H+ + Nitrate in the cytosol. nitrite:NADP+ oxidoreductase (EC 1.7.1.2, 1.7.1.3), encoded by 1624__SBML_DOTGSBML_DOT__peg_._1175.

sophoraflavanone G biosynthesis
- DMAPP + Leachianone G <-> PPi + H+ + Sophoraflavanone G in the cytosol. dimethylallyl-diphosphate:leachianone-G 2''-dimethylallyltransferase (EC 2.5.1.71), encoded by 1624__SBML_DOTGSBML_DOT__peg_._476.

galactitol degradation
- NAD + Galactitol 1-phosphate <-> NADH + L-Tagatose 6-phosphate in the cytosol. galactitol-1-phosphate:NAD+ oxidoreductase (EC 1.1.1.251), encoded by 1624__SBML_DOTGSBML_DOT__peg_._2040 or 1624__SBML_DOTGSBML_DOT__peg_._2041.

glycerol degradation V
- Phosphoenolpyruvate + Glycerone <-> Pyruvate + Glycerone-phosphate in the cytosol. Phosphoenolpyruvate:glycerone phosphotransferase (EC 2.7.1.121), encoded by 1624__SBML_DOTGSBML_DOT__peg_._1675 or 1624__SBML_DOTGSBML_DOT__peg_._1675 or 1624__SBML_DOTGSBML_DOT__peg_._1676 or 1624__SBML_DOTGSBML_DOT__peg_._1677.

heterolactic fermentation
- NAD + 6-Phospho-D-gluconate <-> NADH + CO2 + D-Ribulose5-phosphate in the cytosol. rxn11040 (EC 1.1.1.343, 1.1.1.44), encoded by 1624__SBML_DOTGSBML_DOT__peg_._611.

ATP biosynthesis
- ADP [cytosol] + Phosphate [cytosol] + 4 H+ [extracellular] <-> H2O [cytosol] + ATP [cytosol] + 3 H+ [cytosol]. F(1)-ATPase (EC 3.6.3.14, 7.1.2.2), encoded by 1624__SBML_DOTGSBML_DOT__peg_._561 and 1624__SBML_DOTGSBML_DOT__peg_._562 and 1624__SBML_DOTGSBML_DOT__peg_._563 and 1624__SBML_DOTGSBML_DOT__peg_._564 and 1624__SBML_DOTGSBML_DOT__peg_._565.

Citrate cycle (TCA cycle)
- L-Malate <-> H2O + Fumarate in the cytosol. (S)-malate hydro-lyase (fumarate-forming) (EC 4.2.1.2), encoded by 1624__SBML_DOTGSBML_DOT__peg_._1349.

Lipopolysaccharide biosynthesis
- CTP + KDO -> PPi + H+ + CMP-KDO in the cytosol. CTP:3-deoxy-D-manno-octulosonate cytidylyltransferase (EC 2.7.7.38), encoded by 1624__SBML_DOTGSBML_DOT__peg_._486.

superpathway of methylglyoxal degradation
- D-Lactate + Ubiquinone-8 -> Pyruvate + Ubiquinol-8 in the cytosol. D-lactate dehydrogenase (EC 1.1.-.-, 1.1.2.4, 1.1.5.-), encoded by 1624__SBML_DOTGSBML_DOT__peg_._1976 or 1624__SBML_DOTGSBML_DOT__peg_._215.

aerobic respiration I (cytochrome c)
- NADH + H+ + Ubiquinone-8 -> NAD + Ubiquinol-8 in the cytosol. dihydronicotinamide adenine dinucleotide-coenzyme Q reductase (EC 1.6.5.2, 1.6.5.3, 1.6.5.9), encoded by 1624__SBML_DOTGSBML_DOT__peg_._1059 or 1624__SBML_DOTGSBML_DOT__peg_._1926 or 1624__SBML_DOTGSBML_DOT__peg_._2033.

lactose degradation II
- H2O + 3-Ketolactose <-> beta-D-Glucose + 3-Keto-beta-D-galactose in the cytosol. 3-Ketolactose galactohydrolase (EC 3.2.1.23), encoded by 1624__SBML_DOTGSBML_DOT__peg_._286.

Toluene degradation
- NAD + (Hydroxymethylphenyl)succinyl-CoA <-> NADH + H+ + Benzoylsuccinyl-CoA in the cytosol. (3S)-3-Hydroxyacyl-CoA:NAD+ oxidoreductase (EC 1.1.1.35), encoded by 1624__SBML_DOTGSBML_DOT__peg_._1928.

Penicillin and cephalosporin biosynthesis
- Isopenicillin N <-> Penicillin N in the cytosol. rxn02896 (EC 5.1.1.17), encoded by 1624__SBML_DOTGSBML_DOT__peg_._2085.

Carotenoid biosynthesis
- Violaxanthin <-> Neoxanthin in the cytosol. violaxanthin-neoxanthin isomerase (epoxide-opening) (EC 5.3.99.9), encoded by 1624__SBML_DOTGSBML_DOT__peg_._1274 or 1624__SBML_DOTGSBML_DOT__peg_._1538 or 1624__SBML_DOTGSBML_DOT__peg_._1552 or 1624__SBML_DOTGSBML_DOT__peg_._1767.
- 9'-cis-Neoxanthin <-> 9-cis-Violaxanthin in the cytosol. violaxanthin-neoxanthin isomerase (epoxide-opening) (EC 5.3.99.9), encoded by 1624__SBML_DOTGSBML_DOT__peg_._1274 or 1624__SBML_DOTGSBML_DOT__peg_._1538 or 1624__SBML_DOTGSBML_DOT__peg_._1552 or 1624__SBML_DOTGSBML_DOT__peg_._1767.

Cyanoamino acid metabolism
- (Z)-Phenylacetaldehyde oxime <-> H2O + Benzyl cyanide in the cytosol. (Z)-phenylacetaldehyde-oxime hydro-lyase (EC 4.99.1.7), encoded by 1624__SBML_DOTGSBML_DOT__peg_._269.

Selenocompound metabolism
- H2O + ATP + Selenide <-> Phosphate + AMP + 2 H+ + Selenophosphate in the cytosol. ATP:selenide, water phosphotransferase (EC 2.7.9.3), encoded by 1624__SBML_DOTGSBML_DOT__peg_._2095.

Metabolism of xenobiotics by cytochrome P450
- NADH + H+ + Chloral hydrate <-> H2O + NAD + Trichloroethanol in the cytosol. Trichloroethanol:NAD+ oxidoreductase (EC 1.1.1.1), encoded by 1624__SBML_DOTGSBML_DOT__peg_._1437 or 1624__SBML_DOTGSBML_DOT__peg_._1788 or 1624__SBML_DOTGSBML_DOT__peg_._1993 or 1624__SBML_DOTGSBML_DOT__peg_._2100.

Glycosphingolipid biosynthesis - ganglio series
- CMP-N-acetylneuraminate + GM3 <-> CMP + H+ + GD3 in the cytosol. CMP-N-acetylneuraminate:alpha-N-acetylneuraminyl-2,3-beta-D-galactoside alpha-2,8-N-acetylneuraminyltransferase (EC 2.4.99.8), encoded by 1624__SBML_DOTGSBML_DOT__peg_._458.
- H2O + GM1 <-> Galactose + GM2 in the cytosol. D-Galactosyl-N-acetyl-D-galactosaminyl-(N-acetylneuraminyl)-D- galactosyl-D-glucosylceramide galactohydrolase (EC 3.2.1.23), encoded by 1624__SBML_DOTGSBML_DOT__peg_._286.

L-methionine salvage from L-homocysteine
- Homocysteine + S-Methyl-L-methionine <-> 2 L-Methionine + H+ in the cytosol. S-methylmethionine homocysteine transmethylase (EC 2.1.1.10), encoded by 1624__SBML_DOTGSBML_DOT__peg_._1756.

L-lysine biosynthesis V
- NADPH + H+ + N2-Acetyl-L-aminoadipyl-delta-phosphate -> NADP + Phosphate + N2-Acetyl-L-aminoadipate semialdehyde in the cytosol. rxn04658 (EC 1.2.1.-), encoded by 1624__SBML_DOTGSBML_DOT__peg_._219.

Drug metabolism - other enzymes
- PRPP + 5-FU <-> PPi + 5-Fluorouridine monophosphate in the cytosol. 5-fluorouridine monophosphate:diphosphate phospho-alpha-D-ribosyl-transferase (EC 2.4.2.10), encoded by 1624__SBML_DOTGSBML_DOT__peg_._633.
- H2O + H+ + 5'-Deoxy-5-fluorocytidine <-> NH3 + Doxifluridine in the cytosol. 5'-deoxy-5-fluorocytidine aminohydrolase (EC 3.5.4.5), encoded by 1624__SBML_DOTGSBML_DOT__peg_._455.

Styrene degradation
- H2O + Acrylamide -> NH3 + Acrylate in the cytosol. AMID5 (EC 3.5.1.4), encoded by 1624__SBML_DOTGSBML_DOT__peg_._2020.

C5-Branched dibasic acid metabolism
- CO2 + 2-Oxobutyrate <-> H+ + Methyloxaloacetate in the cytosol. methyloxaloacetate carboxy-lyase (2-oxobutanoate-forming) (EC 4.1.1.3), encoded by 1624__SBML_DOTGSBML_DOT__peg_._650.

Tyrosine metabolism
- O2 + 2 p-hydroxyphenylpyruvate <-> 2 CO2 + 2 4-Hydroxyphenylacetate in the cytosol. 4-Hydroxyphenylpyruvate:oxygen oxidoreductase (decarboxylating) (EC 1.2.3.13), encoded by 1624__SBML_DOTGSBML_DOT__peg_._1400 or 1624__SBML_DOTGSBML_DOT__peg_._509.
- NAD + 3,4-Dihydroxyphenylethyleneglycol <-> NADH + H+ + 3,4-Dihydroxymandelaldehyde in the cytosol. 3,4-Dihydroxyphenylethyleneglycol:NAD+ oxidoreductase (EC 1.1.1.1), encoded by 1624__SBML_DOTGSBML_DOT__peg_._1437 or 1624__SBML_DOTGSBML_DOT__peg_._1788 or 1624__SBML_DOTGSBML_DOT__peg_._1993 or 1624__SBML_DOTGSBML_DOT__peg_._2100.

sedoheptulose bisphosphate bypass
- ATP + Sedoheptulose7-phosphate <-> ADP + H+ + Sedoheptulose 1,7-bisphosphate in the cytosol. ATP:Sedoheptulose 7-phosphate 1-phosphotransferase (EC 2.7.1.11), encoded by 1624__SBML_DOTGSBML_DOT__peg_._875 or (1624__SBML_DOTGSBML_DOT__peg_._1687 or 1624__SBML_DOTGSBML_DOT__peg_._423).

Polyketide sugar unit biosynthesis
- dTDP-4-amino-4,6-dideoxy-D-glucose <-> NH3 + dTDP-3-oxo-4,6-dideoxy-D-glucose in the cytosol. dTDP-4-amino-4,6-dideoxy-D-glucose ammonia-lyase(dTDP-3-oxo-4,6-dideoxy-D-glucose-forming) (EC 4.3.1.-), encoded by 1624__SBML_DOTGSBML_DOT__peg_._1294.

pentose phosphate pathway (oxidative branch) I
- NADP + D-glucose-6-phosphate <-> NADPH + H+ + 6-phospho-D-glucono-1-5-lactone in the cytosol. D-glucose-6-phosphate:NADP+ 1-oxidoreductase (EC 1.1.1.363, 1.1.1.49), encoded by 1624__SBML_DOTGSBML_DOT__peg_._370.

2'-deoxymugineic acid phytosiderophore biosynthesis
- 3 S-Adenosyl-L-methionine <-> 4 H+ + 3 5-Methylthioadenosine + Nicotianamine in the cytosol. S-adenosyl-L-methionine:S-adenosyl-L-methionine 3-amino-3-carboxypropyltransferase (EC 2.5.1.43), encoded by 1624__SBML_DOTGSBML_DOT__peg_._1782.

superpathway of pentose and pentitol degradation
- D-Arabinonate <-> H2O + 2-Dehydro-3-deoxy-D-xylonate in the cytosol. D-Arabinonate hydro-lyase (EC 4.2.1.5), encoded by 1624__SBML_DOTGSBML_DOT__peg_._1686.

L-isoleucine degradation I
- NAD + CoA + 3MOP -> NADH + CO2 + 2-Methylbutyryl-CoA in the cytosol. (S)-3-methyl-2-oxopentanoate:NAD+ 2-oxidoreductase (CoA-methylbutanoylating) (EC 1.2.1.-, 1.2.1.25), no gene assigned.

glycine betaine biosynthesis IV (from glycine)
- S-Adenosyl-homocysteine + H+ + BET -> S-Adenosyl-L-methionine + Dimethylglycine in the cytosol. S-adenosyl-L-methionine:N,N-dimethylglycine N-methyltransferase (EC 2.1.1.-, 2.1.1.157, 2.1.1.161), no gene assigned.
- S-Adenosyl-homocysteine + H+ + Dimethylglycine -> S-Adenosyl-L-methionine + Sarcosine in the cytosol. S-adenosyl-L-methionine:sarcosine N-methyltransferase (EC 2.1.1.-, 2.1.1.156, 2.1.1.157), no gene assigned.

superpathway of ergosterol biosynthesis I
- NADP + 2 PPi + H+ + Supraene -> NADPH + 2 Farnesyldiphosphate in the cytosol. Squalene synthase (EC 2.5.1.21), no gene assigned.

enterobacterial common antigen biosynthesis
- UDP-N-acetylglucosamine + Undecaprenylphosphate -> UMP + Undecaprenyl diphospho N-acetyl-glucosamine in the cytosol. UDP-N-acetyl-D-glucosamine:undecaprenyl-phosphate N-acetyl-D-glucosamine phosphotransferase (EC 2.7.8.33), no gene assigned.

L-leucine degradation I
- NAD + CoA + 4MOP -> NADH + CO2 + Isovaleryl-CoA in the cytosol. 4-methyl-2-oxopentanoate:NAD+ oxidoreductase (CoA-mehtylpropanoylating) (EC 1.2.1.25), no gene assigned.